Vitamin B12 metabolism in Staphylococcus aureus subsp aureus Mu3
Subsystem of AGORA2 Staphylococcus aureus subsp aureus Mu3, a genome-scale metabolic model of Staphylococcus aureus subsp aureus Mu3, version 2.01. It holds 11 reactions and 3 genes.

1. Cobinamide adenyltransferase, EC 2.5.1.17
   ATP + Cobinamide + proton <=> Adenosyl cobinamide + triphosphate(5-)  (cytosol)

2. Adenosyl cobinamide kinase, EC 2.7.1.156
   Adenosyl cobinamide + ATP => Adenosyl cobinamide phosphate + ADP + proton  (cytosol)

3. Adenosyl cobinamide phosphate guanyltransferase, EC 2.7.1.156
   Adenosyl cobinamide phosphate + GTP + proton => Adenosine-GDP-cobinamide + Diphosphate  (cytosol)

4. Adenosylcobalamin 5-phosphate synthase, EC 3.1.3.73
   Adenosine-GDP-cobinamide + N1-(alpha-D-ribosyl)-5,6-dimethylbenzimidazole => Adenosylcobalamin + GMP + proton  (cytosol)

5. cob(I)alamin adenosyltransferase, EC 2.5.1.17
   ATP + Cob(I)alamin + proton <=> Adenosylcobalamin + triphosphate(5-)  (cytosol)

6. Oxygen Independent coproporphyrinogen-III oxidase, EC 1.3.99.22
   2 S-Adenosyl-L-methionine + Coproporphyrinogen III => 2 Carbon dioxide + 2 5-Deoxyadenosine + 2 L-methionine + Protoporphyrinogen IX  (cytosol)

7. alpha-ribazole 5-phosphate phosphatase, EC 3.1.3.-
   N1-(5-Phospho-alpha-D-ribosyl)-5,6-dimethylbenzimidazole + Water => hydrogenphosphate + N1-(alpha-D-ribosyl)-5,6-dimethylbenzimidazole  (cytosol)

8. S adenosyl L methionine uroporphyrinogen III C methyltransferase
   S-Adenosyl-L-methionine + Uroporphyrinogen III <=> S-Adenosyl-L-homocysteine + proton + Precorrin 1  (cytosol)
   Genes: SAHV_RS12920

9. S adenosyl L methionine precorrin 1 C methyltransferase
   S-Adenosyl-L-methionine + Precorrin 1 <=> S-Adenosyl-L-homocysteine + dihydrosirohydrochlorin  (cytosol)
   Genes: SAHV_RS12920

10. sirohydrochlorin dehydrogenase (NAD), EC 1.3.1.76, 2.1.1.107
   dihydrosirohydrochlorin + Nicotinamide adenine dinucleotide => proton + Nicotinamide adenine dinucleotide - reduced + sirohydrochlorin  (cytosol)
   Genes: 418127.6.2445_2.peg or 418127.6.2669_1.peg

11. sirohydrochlorin ferrochelatase, EC 2.1.1.107, 1.3.1.76, 4.99.1.4
   Fe2+ + sirohydrochlorin => 3 proton + Siroheme  (cytosol)